(-)-camphor biosynthesis in an organism or community that the file does not name
Subsystem of B_wexlerae (DriesClose/Validation-PaRMMoSaHN), a genome-scale metabolic model of an organism or community that the file does not name. It holds 3 reactions and 1 gene.

- NAD + d-Borneol ⇌ H+ + NADH + D-Camphor in the cytosol. (+)-borneol:NAD+ oxidoreductase (EC 1.1.1.198), encoded by KMAKEL_20910. KEGG R02944, R02945; MetaNetX MNXR107843.
- NAD + (-)-Borneol ⇌ H+ + NADH + D-Camphor in the cytosol. (-)-borneol:NAD+ oxidoreductase (EC 1.1.1.227), encoded by KMAKEL_20910.
- NAD + Borneol ⇌ H+ + NADH + (-)-Camphor in the cytosol. (-)-borneol:NAD+ oxidoreductase (EC 1.1.1.227), encoded by KMAKEL_20910.